One subsystem of AGORA2 Escherichia coli P0302308 3, a genome-scale metabolic model of Escherichia coli P0302308 3, version 2.01: 1139 reactions (part 5 of 5).

922. L-Rhamnose diffusion extracellular to periplasm
   L-Rhamnose [extracellular space] <=> L-Rhamnose [periplasm]

923. L-rhamnose transport via proton symport, periplasmatic
   H+ [periplasm] + L-Rhamnose [periplasm] <=> H+ [cytosol] + L-Rhamnose [cytosol]

924. SKF 104557 Carbamyl Glucuronide diffusion extracellular to periplasm
   SKF 104557 Carbamyl Glucuronide [extracellular space] <=> SKF 104557 Carbamyl Glucuronide [periplasm]

925. Glucuronate transport in via proton symport SKF 104557 Carbamyl Glucuronide, periplasmatic
   H+ [periplasm] + SKF 104557 Carbamyl Glucuronide [periplasm] => H+ [cytosol] + SKF 104557 Carbamyl Glucuronide [cytosol]

926. beta-glucuronidase reaction product export SKF 104557  (N-Despropyl Ropinirole), periplasmatic
   SKF 104557 (N-Despropyl Ropinirole) [cytosol] => SKF 104557 (N-Despropyl Ropinirole) [periplasm]

927. SKF 104557  (N-Despropyl Ropinirole) diffusion extracellular to periplasm
   SKF 104557 (N-Despropyl Ropinirole) [extracellular space] <=> SKF 104557 (N-Despropyl Ropinirole) [periplasm]

928. SKF 96990 Glucuronide diffusion extracellular to periplasm
   SKF 96990 Glucuronide [extracellular space] <=> SKF 96990 Glucuronide [periplasm]

929. Glucuronate transport in via proton symport SKF 96990 Glucuronide, periplasmatic
   H+ [periplasm] + SKF 96990 Glucuronide [periplasm] => H+ [cytosol] + SKF 96990 Glucuronide [cytosol]

930. beta-glucuronidase reaction product export SKF 96990, periplasmatic
   SKF 96990 [cytosol] => SKF 96990 [periplasm]

931. SKF 96990 diffusion extracellular to periplasm
   SKF 96990 [extracellular space] <=> SKF 96990 [periplasm]

932. SKF 89124 Glucuronide diffusion extracellular to periplasm
   SKF 89124 Glucuronide [extracellular space] <=> SKF 89124 Glucuronide [periplasm]

933. Glucuronate transport in via proton symport SKF 89124 Glucuronide, periplasmatic
   H+ [periplasm] + SKF 89124 Glucuronide [periplasm] => H+ [cytosol] + SKF 89124 Glucuronide [cytosol]

934. beta-glucuronidase reaction product export Hydroxy Ropinirole, periplasmatic
   Hydroxy Ropinirole [cytosol] => Hydroxy Ropinirole [periplasm]

935. Hydroxy Ropinirole diffusion extracellular to periplasm
   Hydroxy Ropinirole [extracellular space] <=> Hydroxy Ropinirole [periplasm]

936. rosuvastatin-glucuronide diffusion extracellular to periplasm
   rosuvastatin-glucuronide [extracellular space] <=> rosuvastatin-glucuronide [periplasm]

937. Glucuronate transport in via proton symport rosuvastatin-glucuronide, periplasmatic
   H+ [periplasm] + rosuvastatin-glucuronide [periplasm] => H+ [cytosol] + rosuvastatin-glucuronide [cytosol]

938. beta-glucuronidase reaction product export rosuvastatin, periplasmatic
   rosuvastatin [cytosol] => rosuvastatin [periplasm]

939. rosuvastatin diffusion extracellular to periplasm
   rosuvastatin [extracellular space] <=> rosuvastatin [periplasm]

940. R-6-Hydroxywarfarin Glucuronate diffusion extracellular to periplasm
   R-6-Hydroxywarfarin Glucuronate [extracellular space] <=> R-6-Hydroxywarfarin Glucuronate [periplasm]

941. Glucuronate transport in via proton symport R-6-Hydroxywarfarin Glucuronate, periplasmatic
   R-6-Hydroxywarfarin Glucuronate [periplasm] + H+ [periplasm] => R-6-Hydroxywarfarin Glucuronate [cytosol] + H+ [cytosol]

942. beta-glucuronidase reaction product export R-6-Hydroxywarfarin, periplasmatic
   R-6-Hydroxywarfarin [cytosol] => R-6-Hydroxywarfarin [periplasm]

943. R-6-Hydroxywarfarin diffusion extracellular to periplasm
   R-6-Hydroxywarfarin [extracellular space] <=> R-6-Hydroxywarfarin [periplasm]

944. R-7-Hydroxy Warfarin Glucuronate diffusion extracellular to periplasm
   R-7-Hydroxy Warfarin Glucuronate [extracellular space] <=> R-7-Hydroxy Warfarin Glucuronate [periplasm]

945. Glucuronate transport in via proton symport R-7-Hydroxy Warfarin Glucuronate, periplasmatic
   R-7-Hydroxy Warfarin Glucuronate [periplasm] + H+ [periplasm] => R-7-Hydroxy Warfarin Glucuronate [cytosol] + H+ [cytosol]

946. beta-glucuronidase reaction product export R-7-Hydroxywarfarin, periplasmatic
   R-7-Hydroxywarfarin [cytosol] => R-7-Hydroxywarfarin [periplasm]

947. R-7-Hydroxywarfarin diffusion extracellular to periplasm
   R-7-Hydroxywarfarin [extracellular space] <=> R-7-Hydroxywarfarin [periplasm]

948. R-8-Hydroxywarfarin Glucuronate diffusion extracellular to periplasm
   R-8-Hydroxywarfarin Glucuronate [extracellular space] <=> R-8-Hydroxywarfarin Glucuronate [periplasm]

949. Glucuronate transport in via proton symport R-8-Hydroxywarfarin Glucuronate, periplasmatic
   R-8-Hydroxywarfarin Glucuronate [periplasm] + H+ [periplasm] => R-8-Hydroxywarfarin Glucuronate [cytosol] + H+ [cytosol]

950. beta-glucuronidase reaction product export R-8-Hydroxywarfarin, periplasmatic
   R-8-Hydroxywarfarin [cytosol] => R-8-Hydroxywarfarin [periplasm]

951. R-8-Hydroxywarfarin diffusion extracellular to periplasm
   R-8-Hydroxywarfarin [extracellular space] <=> R-8-Hydroxywarfarin [periplasm]

952. Salicin diffusion extracellular to periplasm
   Salicin [extracellular space] <=> Salicin [periplasm]

953. salicin transport via PEP:Pyr PTS, periplasmatic
   Phosphoenolpyruvate [cytosol] + Salicin [periplasm] => Pyruvate [cytosol] + Salicin 6-phosphate [cytosol]

954. D-glucitol diffusion extracellular to periplasm
   D-glucitol [extracellular space] <=> D-glucitol [periplasm]

955. D sorbitol transport via PEPPyr PTS, periplasmatic
   Phosphoenolpyruvate [cytosol] + D-glucitol [periplasm] => Pyruvate [cytosol] + D-Sorbitol 6-phosphate [cytosol]

956. beta-glucuronidase reaction product export Sb-611855 (Intermediate Of M3), periplasmatic
   Sb-611855 (Intermediate Of M3) [cytosol] => Sb-611855 (Intermediate Of M3) [periplasm]

957. Sb-611855 (Intermediate Of M3) diffusion extracellular to periplasm
   Sb-611855 (Intermediate Of M3) [extracellular space] <=> Sb-611855 (Intermediate Of M3) [periplasm]

958. beta-glucuronidase reaction product export Sb_Y (Intermediate Of M4), periplasmatic
   Sb_Y (Intermediate Of M4) [cytosol] => Sb_Y (Intermediate Of M4) [periplasm]

959. Sb_Y (Intermediate Of M4) diffusion extracellular to periplasm
   Sb_Y (Intermediate Of M4) [extracellular space] <=> Sb_Y (Intermediate Of M4) [periplasm]

960. SCH 488128 diffusion extracellular to periplasm
   SCH 488128 [extracellular space] <=> SCH 488128 [periplasm]

961. Glucuronate transport in via proton symport SCH 488128, periplasmatic
   H+ [periplasm] + SCH 488128 [periplasm] => H+ [cytosol] + SCH 488128 [cytosol]

962. SCH 57871 Glucuronide diffusion extracellular to periplasm
   SCH 57871 Glucuronide [extracellular space] <=> SCH 57871 Glucuronide [periplasm]

963. Glucuronate transport in via proton symport SCH 57871 Glucuronide, periplasmatic
   H+ [periplasm] + SCH 57871 Glucuronide [periplasm] => H+ [cytosol] + SCH 57871 Glucuronide [cytosol]

964. beta-glucuronidase reaction product export SCH 57871, periplasmatic
   SCH 57871 [cytosol] => SCH 57871 [periplasm]

965. SCH 57871 diffusion extracellular to periplasm
   SCH 57871 [extracellular space] <=> SCH 57871 [periplasm]

966. selenite diffusion extracellular to periplasm
   selenite [extracellular space] <=> selenite [periplasm]

967. selenate diffusion extracellular to periplasm
   selenate [extracellular space] <=> selenate [periplasm]

968. D-serine diffusion extracellular to periplasm
   D-serine [extracellular space] <=> D-serine [periplasm]

969. d_Serine transport via proton symport, periplasmatic
   H+ [periplasm] + D-serine [periplasm] <=> H+ [cytosol] + D-serine [cytosol]

970. L-serine diffusion extracellular to periplasm
   L-serine [extracellular space] <=> L-serine [periplasm]

971. Major Facilitator (Mfs) Tcdb:2.A.18.8.1, periplasmatic
   H+ [periplasm] + L-serine [periplasm] => H+ [cytosol] + L-serine [cytosol]

972. Major Facilitator (Mfs) Tcdb:2.A.1.44.1, periplasmatic
   L-serine [periplasm] <=> L-serine [cytosol]

973. Nw 1689 Acyl Glucuronide diffusion extracellular to periplasm
   Nw 1689 Acyl Glucuronide [extracellular space] <=> Nw 1689 Acyl Glucuronide [periplasm]

974. Glucuronate transport in via proton symport Nw 1689 Acyl Glucuronide, periplasmatic
   H+ [periplasm] + Nw 1689 Acyl Glucuronide [periplasm] => H+ [cytosol] + Nw 1689 Acyl Glucuronide [cytosol]

975. beta-glucuronidase reaction product export Nw 1689 (N-Dealkylated Safinamide), periplasmatic
   Nw 1689 (N-Dealkylated Safinamide) [cytosol] => Nw 1689 (N-Dealkylated Safinamide) [periplasm]

976. Nw 1689 (N-Dealkylated Safinamide) diffusion extracellular to periplasm
   Nw 1689 (N-Dealkylated Safinamide) [extracellular space] <=> Nw 1689 (N-Dealkylated Safinamide) [periplasm]

977. Sulfathiazole Glucuronide diffusion extracellular to periplasm
   Sulfathiazole Glucuronide [extracellular space] <=> Sulfathiazole Glucuronide [periplasm]

978. Glucuronate transport in via proton symport Sulfathiazole Glucuronide, periplasmatic
   H+ [periplasm] + Sulfathiazole Glucuronide [periplasm] => H+ [cytosol] + Sulfathiazole Glucuronide [cytosol]

979. beta-glucuronidase reaction product export Sulfathiazole, periplasmatic
   Sulfathiazole [cytosol] => Sulfathiazole [periplasm]

980. Sulfathiazole diffusion extracellular to periplasm
   Sulfathiazole [extracellular space] <=> Sulfathiazole [periplasm]

981. Siroheme diffusion extracellular to periplasm
   Siroheme [extracellular space] <=> Siroheme [periplasm]

982. Siroheme transport via ABC system, periplasmatic
   ATP [cytosol] + H2O [cytosol] + Siroheme [periplasm] => ADP [cytosol] + H+ [cytosol] + phosphate [cytosol] + Siroheme [cytosol]

983. simvastatin-acyl-glucuronide diffusion extracellular to periplasm
   simvastatin-acyl-glucuronide [extracellular space] <=> simvastatin-acyl-glucuronide [periplasm]

984. Glucuronate transport in via proton symport simvastatin-acyl-glucuronide, periplasmatic
   H+ [periplasm] + simvastatin-acyl-glucuronide [periplasm] => H+ [cytosol] + simvastatin-acyl-glucuronide [cytosol]

985. 2-Sulfamoylacetylphenol Glucuronide diffusion extracellular to periplasm
   2-Sulfamoylacetylphenol Glucuronide [extracellular space] <=> 2-Sulfamoylacetylphenol Glucuronide [periplasm]

986. Glucuronate transport in via proton symport 2-Sulfamoylacetylphenol Glucuronide, periplasmatic
   H+ [periplasm] + 2-Sulfamoylacetylphenol Glucuronide [periplasm] => H+ [cytosol] + 2-Sulfamoylacetylphenol Glucuronide [cytosol]

987. beta-glucuronidase reaction product export 2-Sulfamoylacetylphenol, periplasmatic
   2-Sulfamoylacetylphenol [cytosol] => 2-Sulfamoylacetylphenol [periplasm]

988. 2-Sulfamoylacetylphenol diffusion extracellular to periplasm
   2-Sulfamoylacetylphenol [extracellular space] <=> 2-Sulfamoylacetylphenol [periplasm]

989. beta-glucuronidase reaction product export simvastatin dihydroxy acid form, periplasmatic
   simvastatin dihydroxy acid form [cytosol] => simvastatin dihydroxy acid form [periplasm]

990. simvastatin dihydroxy acid form diffusion extracellular to periplasm
   simvastatin dihydroxy acid form [extracellular space] <=> simvastatin dihydroxy acid form [periplasm]

991. SN38 glucuronide diffusion extracellular to periplasm
   SN38 glucuronide [extracellular space] <=> SN38 glucuronide [periplasm]

992. Glucuronate transport in via proton symport SN38 glucuronide, periplasmatic
   H+ [periplasm] + SN38 glucuronide [periplasm] => H+ [cytosol] + SN38 glucuronide [cytosol]

993. beta-glucuronidase reaction product export SN-38 (active metabolite of irinotecan), periplasmatic
   SN-38 [cytosol] => SN-38 [periplasm]

994. SN-38 diffusion extracellular to periplasm
   SN-38 [extracellular space] <=> SN-38 [periplasm]

995. sulfate diffusion extracellular to periplasm
   sulfate [extracellular space] <=> sulfate [periplasm]

996. sulfate transport in via proton symport, periplasmatic
   H+ [periplasm] + sulfate [periplasm] <=> H+ [cytosol] + sulfate [cytosol]

997. sulfate transport via ABC system, periplasmatic, EC 3.6.3.25
   ATP [cytosol] + H2O [cytosol] + sulfate [periplasm] => ADP [cytosol] + H+ [cytosol] + phosphate [cytosol] + sulfate [cytosol]

998. Spermidine diffusion extracellular to periplasm
   Spermidine [extracellular space] <=> Spermidine [periplasm]

999. spermidine transport via ABC system, periplasmatic, EC 3.6.3.31
   ATP [cytosol] + H2O [cytosol] + Spermidine [periplasm] => ADP [cytosol] + H+ [cytosol] + phosphate [cytosol] + Spermidine [cytosol]

1000. Sulfinpyrazone Glucuronide diffusion extracellular to periplasm
   Sulfinpyrazone Glucuronide [extracellular space] <=> Sulfinpyrazone Glucuronide [periplasm]

1001. Glucuronate transport in via proton symport Sulfinpyrazone Glucuronide, periplasmatic
   H+ [periplasm] + Sulfinpyrazone Glucuronide [periplasm] => H+ [cytosol] + Sulfinpyrazone Glucuronide [cytosol]

1002. Sulfinpyrazone Sulfone Glucuronide diffusion extracellular to periplasm
   Sulfinpyrazone Sulfone Glucuronide [extracellular space] <=> Sulfinpyrazone Sulfone Glucuronide [periplasm]

1003. Glucuronate transport in via proton symport Sulfinpyrazone Sulfone Glucuronide, periplasmatic
   H+ [periplasm] + Sulfinpyrazone Sulfone Glucuronide [periplasm] => H+ [cytosol] + Sulfinpyrazone Sulfone Glucuronide [cytosol]

1004. beta-glucuronidase reaction product export Sulfinpyrazone Sulfone, periplasmatic
   Sulfinpyrazone Sulfone [cytosol] => Sulfinpyrazone Sulfone [periplasm]

1005. Sulfinpyrazone Sulfone diffusion extracellular to periplasm
   Sulfinpyrazone Sulfone [extracellular space] <=> Sulfinpyrazone Sulfone [periplasm]

1006. beta-glucuronidase reaction product export Sulfinpyrazone, periplasmatic
   Sulfinpyrazone [cytosol] => Sulfinpyrazone [periplasm]

1007. Sulfinpyrazone diffusion extracellular to periplasm
   Sulfinpyrazone [extracellular space] <=> Sulfinpyrazone [periplasm]

1008. Sitagliptin M3 (Ether Glucuronide Conjugate Of A Hydroxylated Derivative) diffusion extracellular to periplasm
   Sitagliptin M3 (Ether Glucuronide Conjugate Of A Hydroxylated Derivative) [extracellular space] <=> Sitagliptin M3 (Ether Glucuronide Conjugate Of A Hydroxylated Derivative) [periplasm]

1009. Glucuronate transport in via proton symport Sitagliptin M3 (Ether Glucuronide Conjugate Of A Hydroxylated Derivative), periplasm... <Preview truncated at 128 characters>
   H+ [periplasm] + Sitagliptin M3 (Ether Glucuronide Conjugate Of A Hydroxylated Derivative) [periplasm] => H+ [cytosol] + Sitagliptin M3 (Ether Glucuronide Conjugate Of A Hydroxylated Derivative) [cytosol]

1010. Sitagliptin M4 (N-Carbomyl Glucuronide Conjugate) diffusion extracellular to periplasm
   Sitagliptin M4 (N-Carbomyl Glucuronide Conjugate) [extracellular space] <=> Sitagliptin M4 (N-Carbomyl Glucuronide Conjugate) [periplasm]

1011. Glucuronate transport in via proton symport Sitagliptin M4 (N-Carbomyl Glucuronide Conjugate), periplasmatic
   H+ [periplasm] + Sitagliptin M4 (N-Carbomyl Glucuronide Conjugate) [periplasm] => H+ [cytosol] + Sitagliptin M4 (N-Carbomyl Glucuronide Conjugate) [cytosol]

1012. beta-glucuronidase reaction product export Sitagliptin, periplasmatic
   Sitagliptin [cytosol] => Sitagliptin [periplasm]

1013. Sitagliptin diffusion extracellular to periplasm
   Sitagliptin [extracellular space] <=> Sitagliptin [periplasm]

1014. Sucrose diffusion extracellular to periplasm
   Sucrose [extracellular space] <=> Sucrose [periplasm]

1015. sucrose transport via PEP:Pyr PTS, periplasmatic
   Phosphoenolpyruvate [cytosol] + Sucrose [periplasm] => Pyruvate [cytosol] + Sucrose 6-phosphate [cytosol]

1016. sulfoacetate diffusion extracellular to periplasm
   sulfoacetate [extracellular space] <=> sulfoacetate [periplasm]

1017. sulfoacetate transport via ABC system, periplasmatic
   ATP [cytosol] + H2O [cytosol] + sulfoacetate [periplasm] => ADP [cytosol] + H+ [cytosol] + phosphate [cytosol] + sulfoacetate [cytosol]

1018. S-4-Hydroxywarfarin Glucuronate diffusion extracellular to periplasm
   S-4-Hydroxywarfarin Glucuronate [extracellular space] <=> S-4-Hydroxywarfarin Glucuronate [periplasm]

1019. Glucuronate transport in via proton symport S-4-Hydroxywarfarin Glucuronate, periplasmatic
   S-4-Hydroxywarfarin Glucuronate [periplasm] + H+ [periplasm] => S-4-Hydroxywarfarin Glucuronate [cytosol] + H+ [cytosol]

1020. beta-glucuronidase reaction product export S-4-Hydroxywarfarin, periplasmatic
   S-4-Hydroxywarfarin [cytosol] => S-4-Hydroxywarfarin [periplasm]

1021. S-4-Hydroxywarfarin diffusion extracellular to periplasm
   S-4-Hydroxywarfarin [extracellular space] <=> S-4-Hydroxywarfarin [periplasm]

1022. S-6-Hydroxywarfarin Glucuronate diffusion extracellular to periplasm
   S-6-Hydroxywarfarin Glucuronate [extracellular space] <=> S-6-Hydroxywarfarin Glucuronate [periplasm]

1023. Glucuronate transport in via proton symport S-6-Hydroxywarfarin Glucuronate, periplasmatic
   S-6-Hydroxywarfarin Glucuronate [periplasm] + H+ [periplasm] => S-6-Hydroxywarfarin Glucuronate [cytosol] + H+ [cytosol]

1024. beta-glucuronidase reaction product export S-6-Hydroxywarfarin, periplasmatic
   S-6-Hydroxywarfarin [cytosol] => S-6-Hydroxywarfarin [periplasm]

1025. S-6-Hydroxywarfarin diffusion extracellular to periplasm
   S-6-Hydroxywarfarin [extracellular space] <=> S-6-Hydroxywarfarin [periplasm]

1026. D-Tagaturonate diffusion extracellular to periplasm
   D-Tagaturonate [extracellular space] <=> D-Tagaturonate [periplasm]

1027. D-Tagaturonate transport via ABC system, periplasmatic
   ATP [cytosol] + H2O [cytosol] + D-Tagaturonate [periplasm] => ADP [cytosol] + H+ [cytosol] + phosphate [cytosol] + D-Tagaturonate [cytosol]

1028. N-(2-Methyl-3-Chlorophenyl)-Anthranilic Acid diffusion extracellular to periplasm
   N-(2-Methyl-3-Chlorophenyl)-Anthranilic Acid [extracellular space] <=> N-(2-Methyl-3-Chlorophenyl)-Anthranilic Acid [periplasm]

1029. Glucuronate transport in via proton symport N-(2-Methyl-3-Chlorophenyl)-Anthranilic Acid, periplasmatic
   H+ [periplasm] + N-(2-Methyl-3-Chlorophenyl)-Anthranilic Acid [periplasm] => H+ [cytosol] + N-(2-Methyl-3-Chlorophenyl)-Anthranilic Acid [cytosol]

1030. Taurine diffusion extracellular to periplasm
   Taurine [extracellular space] <=> Taurine [periplasm]

1031. taurine transport via ABC system, periplasmatic, EC 3.6.3.36
   ATP [cytosol] + H2O [cytosol] + Taurine [periplasm] => ADP [cytosol] + H+ [cytosol] + phosphate [cytosol] + Taurine [cytosol]

1032. Troglitazone Glucuronide diffusion extracellular to periplasm
   Troglitazone Glucuronide [extracellular space] <=> Troglitazone Glucuronide [periplasm]

1033. Glucuronate transport in via proton symport Troglitazone Glucuronide, periplasmatic
   H+ [periplasm] + Troglitazone Glucuronide [periplasm] => H+ [cytosol] + Troglitazone Glucuronide [cytosol]

1034. beta-glucuronidase reaction product export Troglitazone, periplasmatic
   Troglitazone [cytosol] => Troglitazone [periplasm]

1035. Troglitazone diffusion extracellular to periplasm
   Troglitazone [extracellular space] <=> Troglitazone [periplasm]

1036. Tetrahydrofolate secretion, periplasmatic
   5,6,7,8-Tetrahydrofolate [cytosol] => 5,6,7,8-Tetrahydrofolate [periplasm]

1037. 5,6,7,8-Tetrahydrofolate diffusion extracellular to periplasm
   5,6,7,8-Tetrahydrofolate [extracellular space] <=> 5,6,7,8-Tetrahydrofolate [periplasm]

1038. Thiamin diffusion extracellular to periplasm
   Thiamin [extracellular space] <=> Thiamin [periplasm]

1039. thiamine transport via ABC system, periplasmatic
   ATP [cytosol] + H2O [cytosol] + Thiamin [periplasm] => ADP [cytosol] + H+ [cytosol] + phosphate [cytosol] + Thiamin [cytosol]

1040. Thiamine export via diffusion, periplasmatic
   Thiamin [cytosol] => Thiamin [periplasm]

1041. L-threonine diffusion extracellular to periplasm
   L-threonine [extracellular space] <=> L-threonine [periplasm]

1042. L-threonine reversible transport via proton symport, periplasmatic
   H+ [periplasm] + L-threonine [periplasm] <=> H+ [cytosol] + L-threonine [cytosol]

1043. beta-glucuronidase reaction product export thiomethyl-sulphoxide-conjugate-acetaminophen, periplasmatic
   thiomethyl-sulphoxide-conjugate-acetaminophen [cytosol] => thiomethyl-sulphoxide-conjugate-acetaminophen [periplasm]

1044. thiomethyl-sulphoxide-conjugate-acetaminophen diffusion extracellular to periplasm
   thiomethyl-sulphoxide-conjugate-acetaminophen [extracellular space] <=> thiomethyl-sulphoxide-conjugate-acetaminophen [periplasm]

1045. Thymidine diffusion extracellular to periplasm
   Thymidine [extracellular space] <=> Thymidine [periplasm]

1046. Thymidine Transport in via Proton Symport Reversible, periplasmatic
   H+ [periplasm] + Thymidine [periplasm] <=> H+ [cytosol] + Thymidine [cytosol]

1047. Thymidine Transport in via Sodium Symport, periplasmatic
   Sodium [periplasm] + Thymidine [periplasm] => Sodium [cytosol] + Thymidine [cytosol]

1048. beta-glucuronidase reaction product export Tolfenamic Acid 1A, periplasmatic
   Tolfenamic Acid 1A [cytosol] => Tolfenamic Acid 1A [periplasm]

1049. Tolfenamic Acid 1A diffusion extracellular to periplasm
   Tolfenamic Acid 1A [extracellular space] <=> Tolfenamic Acid 1A [periplasm]

1050. beta-glucuronidase reaction product export Tolfenamic Acid 1B, periplasmatic
   Tolfenamic Acid 1B [cytosol] => Tolfenamic Acid 1B [periplasm]

1051. Tolfenamic Acid 1B diffusion extracellular to periplasm
   Tolfenamic Acid 1B [extracellular space] <=> Tolfenamic Acid 1B [periplasm]

1052. beta-glucuronidase reaction product export Tolfenamic Acid 1X, periplasmatic
   Tolfenamic Acid 1X [cytosol] => Tolfenamic Acid 1X [periplasm]

1053. Tolfenamic Acid 1X diffusion extracellular to periplasm
   Tolfenamic Acid 1X [extracellular space] <=> Tolfenamic Acid 1X [periplasm]

1054. beta-glucuronidase reaction product export Tolfenamic Acid 2A, periplasmatic
   Tolfenamic Acid 2A [cytosol] => Tolfenamic Acid 2A [periplasm]

1055. Tolfenamic Acid 2A diffusion extracellular to periplasm
   Tolfenamic Acid 2A [extracellular space] <=> Tolfenamic Acid 2A [periplasm]

1056. beta-glucuronidase reaction product export Tolfenamic Acid 2, periplasmatic
   Tolfenamic Acid 2 [cytosol] => Tolfenamic Acid 2 [periplasm]

1057. Tolfenamic Acid 2 diffusion extracellular to periplasm
   Tolfenamic Acid 2 [extracellular space] <=> Tolfenamic Acid 2 [periplasm]

1058. beta-glucuronidase reaction product export Tolfenamic Acid 3, periplasmatic
   Tolfenamic Acid 3 [cytosol] => Tolfenamic Acid 3 [periplasm]

1059. Tolfenamic Acid 3 diffusion extracellular to periplasm
   Tolfenamic Acid 3 [extracellular space] <=> Tolfenamic Acid 3 [periplasm]

1060. beta-glucuronidase reaction product export Tolfenamic Acid 4, periplasmatic
   Tolfenamic Acid 4 [cytosol] => Tolfenamic Acid 4 [periplasm]

1061. Tolfenamic Acid 4 diffusion extracellular to periplasm
   Tolfenamic Acid 4 [extracellular space] <=> Tolfenamic Acid 4 [periplasm]

1062. N-(2-Hydroxymethyl-3-Chlorophenyl)-Anthranilic Acid  diffusion extracellular to periplasm
   N-(2-Hydroxymethyl-3-Chlorophenyl)-Anthranilic Acid [extracellular space] <=> N-(2-Hydroxymethyl-3-Chlorophenyl)-Anthranilic Acid [periplasm]

1063. Glucuronate transport in via proton symport N-(2-Hydroxymethyl-3-Chlorophenyl)-Anthranilic Acid, periplasmatic
   H+ [periplasm] + N-(2-Hydroxymethyl-3-Chlorophenyl)-Anthranilic Acid [periplasm] => H+ [cytosol] + N-(2-Hydroxymethyl-3-Chlorophenyl)-Anthranilic Acid [cytosol]

1064. N-(2-Hydroxymethyl-3-Chloro-4-Hydroxyphenyl)-Anthranilic Acid  diffusion extracellular to periplasm
   N-(2-Hydroxymethyl-3-Chloro-4-Hydroxyphenyl)-Anthranilic Acid [extracellular space] <=> N-(2-Hydroxymethyl-3-Chloro-4-Hydroxyphenyl)-Anthranilic Acid [periplasm]

1065. Glucuronate transport in via proton symport N-(2-Hydroxymethyl-3-Chloro-4-Hydroxyphenyl)-Anthranilic Acid, periplasmatic
   H+ [periplasm] + N-(2-Hydroxymethyl-3-Chloro-4-Hydroxyphenyl)-Anthranilic Acid [periplasm] => H+ [cytosol] + N-(2-Hydroxymethyl-3-Chloro-4-Hydroxyphenyl)-Anthranilic Acid [cytosol]

1066. N-(2-Formyl-3-Chlorophenyl) Anthranilic Acid  diffusion extracellular to periplasm
   N-(2-Formyl-3-Chlorophenyl) Anthranilic Acid [extracellular space] <=> N-(2-Formyl-3-Chlorophenyl) Anthranilic Acid [periplasm]

1067. Glucuronate transport in via proton symport N-(2-Formyl-3-Chlorophenyl) Anthranilic Acid, periplasmatic
   H+ [periplasm] + N-(2-Formyl-3-Chlorophenyl) Anthranilic Acid [periplasm] => H+ [cytosol] + N-(2-Formyl-3-Chlorophenyl) Anthranilic Acid [cytosol]

1068. Tolfenamic Acid M4A diffusion extracellular to periplasm
   Tolfenamic Acid M4A [extracellular space] <=> Tolfenamic Acid M4A [periplasm]

1069. Glucuronate transport in via proton symport Tolfenamic Acid M4A, periplasmatic
   H+ [periplasm] + Tolfenamic Acid M4A [periplasm] => H+ [cytosol] + Tolfenamic Acid M4A [cytosol]

1070. N-(2-Methyl-3- Chloro-4-Hydroxyphenyl)-Anthranilic Acid  diffusion extracellular to periplasm
   N-(2-Methyl-3- Chloro-4-Hydroxyphenyl)-Anthranilic Acid [extracellular space] <=> N-(2-Methyl-3- Chloro-4-Hydroxyphenyl)-Anthranilic Acid [periplasm]

1071. Glucuronate transport in via proton symport N-(2-Methyl-3- Chloro-4-Hydroxyphenyl)-Anthranilic Acid, periplasmatic
   H+ [periplasm] + N-(2-Methyl-3- Chloro-4-Hydroxyphenyl)-Anthranilic Acid [periplasm] => H+ [cytosol] + N-(2-Methyl-3- Chloro-4-Hydroxyphenyl)-Anthranilic Acid [cytosol]

1072. Tolfenamic Acid M5A diffusion extracellular to periplasm
   Tolfenamic Acid M5A [extracellular space] <=> Tolfenamic Acid M5A [periplasm]

1073. Glucuronate transport in via proton symport Tolfenamic Acid M5A, periplasmatic
   H+ [periplasm] + Tolfenamic Acid M5A [periplasm] => H+ [cytosol] + Tolfenamic Acid M5A [cytosol]

1074. Tolfenamic Acid M5B diffusion extracellular to periplasm
   Tolfenamic Acid M5B [extracellular space] <=> Tolfenamic Acid M5B [periplasm]

1075. Glucuronate transport in via proton symport Tolfenamic Acid M5B, periplasmatic
   H+ [periplasm] + Tolfenamic Acid M5B [periplasm] => H+ [cytosol] + Tolfenamic Acid M5B [cytosol]

1076. N-(2-Methyl-3-Chloro-5-Hydroxyphenyl)-Anthranilic Acid  diffusion extracellular to periplasm
   N-(2-Methyl-3-Chloro-5-Hydroxyphenyl)-Anthranilic Acid [extracellular space] <=> N-(2-Methyl-3-Chloro-5-Hydroxyphenyl)-Anthranilic Acid [periplasm]

1077. Glucuronate transport in via proton symport N-(2-Methyl-3-Chloro-5-Hydroxyphenyl)-Anthranilic Acid, periplasmatic
   H+ [periplasm] + N-(2-Methyl-3-Chloro-5-Hydroxyphenyl)-Anthranilic Acid [periplasm] => H+ [cytosol] + N-(2-Methyl-3-Chloro-5-Hydroxyphenyl)-Anthranilic Acid [cytosol]

1078. beta-glucuronidase reaction product export N-(2-Methyl-3-Chloro-5-Hydroxyphenyl)-Anthranilic Acid, periplasmatic
   N-(2-Methyl-3-Chloro-5-Hydroxyphenyl)-Anthranilic Acid [cytosol] => N-(2-Methyl-3-Chloro-5-Hydroxyphenyl)-Anthranilic Acid [periplasm]

1079. N-(2-Carboxy-3-Chlorophenyl)-Anthranilic Acid  diffusion extracellular to periplasm
   N-(2-Carboxy-3-Chlorophenyl)-Anthranilic Acid [extracellular space] <=> N-(2-Carboxy-3-Chlorophenyl)-Anthranilic Acid [periplasm]

1080. Glucuronate transport in via proton symport N-(2-Carboxy-3-Chlorophenyl)-Anthranilic Acid, periplasmatic
   H+ [periplasm] + N-(2-Carboxy-3-Chlorophenyl)-Anthranilic Acid [periplasm] => H+ [cytosol] + N-(2-Carboxy-3-Chlorophenyl)-Anthranilic Acid [cytosol]

1081. N-(2-Methyl-3-Chloro-4-Metoxyphenyl)-Anthranilic Acid  diffusion extracellular to periplasm
   N-(2-Methyl-3-Chloro-4-Metoxyphenyl)-Anthranilic Acid [extracellular space] <=> N-(2-Methyl-3-Chloro-4-Metoxyphenyl)-Anthranilic Acid [periplasm]

1082. Glucuronate transport in via proton symport N-(2-Methyl-3-Chloro-4-Metoxyphenyl)-Anthranilic Acid, periplasmatic
   H+ [periplasm] + N-(2-Methyl-3-Chloro-4-Metoxyphenyl)-Anthranilic Acid [periplasm] => H+ [cytosol] + N-(2-Methyl-3-Chloro-4-Metoxyphenyl)-Anthranilic Acid [cytosol]

1083. beta-glucuronidase reaction product export Tolfenamic Acid, periplasmatic
   Tolfenamic Acid [cytosol] => Tolfenamic Acid [periplasm]

1084. Tolfenamic Acid diffusion extracellular to periplasm
   Tolfenamic Acid [extracellular space] <=> Tolfenamic Acid [periplasm]

1085. Telmisartan Glucuronide diffusion extracellular to periplasm
   Telmisartan Glucuronide [extracellular space] <=> Telmisartan Glucuronide [periplasm]

1086. Glucuronate transport in via proton symport Telmisartan Glucuronide, periplasmatic
   H+ [periplasm] + Telmisartan Glucuronide [periplasm] => H+ [cytosol] + Telmisartan Glucuronide [cytosol]

1087. beta-glucuronidase reaction product export Telmisartan, periplasmatic
   Telmisartan [cytosol] => Telmisartan [periplasm]

1088. Telmisartan diffusion extracellular to periplasm
   Telmisartan [extracellular space] <=> Telmisartan [periplasm]

1089. beta-glucuronidase reaction product export thiomethyl-conjugate-acetaminophen, periplasmatic
   thiomethyl-conjugate-acetaminophen [cytosol] => thiomethyl-conjugate-acetaminophen [periplasm]

1090. thiomethyl-conjugate-acetaminophen diffusion extracellular to periplasm
   thiomethyl-conjugate-acetaminophen [extracellular space] <=> thiomethyl-conjugate-acetaminophen [periplasm]

1091. Trimethylamine N-oxide diffusion extracellular to periplasm
   Trimethylamine N-oxide [extracellular space] <=> Trimethylamine N-oxide [periplasm]

1092. trimethylamine diffusion extracellular to periplasm
   trimethylamine [extracellular space] <=> trimethylamine [periplasm]

1093. Tolcapone N-Acetyl Amino Glucuronide diffusion extracellular to periplasm
   Tolcapone N-Acetyl Amino Glucuronide [extracellular space] <=> Tolcapone N-Acetyl Amino Glucuronide [periplasm]

1094. Glucuronate transport in via proton symport Tolcapone N-Acetyl Amino Glucuronide, periplasmatic
   H+ [periplasm] + Tolcapone N-Acetyl Amino Glucuronide [periplasm] => H+ [cytosol] + Tolcapone N-Acetyl Amino Glucuronide [cytosol]

1095. beta-glucuronidase reaction product export Tolcapone N-Acetyl Amino Metabolite, periplasmatic
   Tolcapone N-Acetyl Amino Metabolite [cytosol] => Tolcapone N-Acetyl Amino Metabolite [periplasm]

1096. Tolcapone N-Acetyl Amino Metabolite diffusion extracellular to periplasm
   Tolcapone N-Acetyl Amino Metabolite [extracellular space] <=> Tolcapone N-Acetyl Amino Metabolite [periplasm]

1097. Tolcapone Amine Glucuronide diffusion extracellular to periplasm
   Tolcapone Amine Glucuronide [extracellular space] <=> Tolcapone Amine Glucuronide [periplasm]

1098. Glucuronate transport in via proton symport Tolcapone Amine Glucuronide, periplasmatic
   H+ [periplasm] + Tolcapone Amine Glucuronide [periplasm] => H+ [cytosol] + Tolcapone Amine Glucuronide [cytosol]

1099. beta-glucuronidase reaction product export Tolcapone Amine Derivative, periplasmatic
   Tolcapone Amine Derivative [cytosol] => Tolcapone Amine Derivative [periplasm]

1100. Tolcapone Amine Derivative diffusion extracellular to periplasm
   Tolcapone Amine Derivative [extracellular space] <=> Tolcapone Amine Derivative [periplasm]

1101. Tolcapone 3-Beta-D-Glucuronide diffusion extracellular to periplasm
   Tolcapone 3-Beta-D-Glucuronide [extracellular space] <=> Tolcapone 3-Beta-D-Glucuronide [periplasm]

1102. Glucuronate transport in via proton symport Tolcapone 3-Beta-D-Glucuronide, periplasmatic
   H+ [periplasm] + Tolcapone 3-Beta-D-Glucuronide [periplasm] => H+ [cytosol] + Tolcapone 3-Beta-D-Glucuronide [cytosol]

1103. beta-glucuronidase reaction product export Tolcapone?Ñ?è, periplasmatic
   Tolcapone [cytosol] => Tolcapone [periplasm]

1104. Tolcapone?Ñ?è diffusion extracellular to periplasm
   Tolcapone [extracellular space] <=> Tolcapone [periplasm]

1105. beta-glucuronidase reaction product export Tempol Hydroxylamine, periplasmatic
   Tempol Hydroxylamine [cytosol] => Tempol Hydroxylamine [periplasm]

1106. Tempol Hydroxylamine diffusion extracellular to periplasm
   Tempol Hydroxylamine [extracellular space] <=> Tempol Hydroxylamine [periplasm]

1107. Tempol 1-O-Glucuronide And 4-O-Glucoside diffusion extracellular to periplasm
   Tempol 1-O-Glucuronide And 4-O-Glucoside [extracellular space] <=> Tempol 1-O-Glucuronide And 4-O-Glucoside [periplasm]

1108. Glucuronate transport in via proton symport Tempol 1-O-Glucuronide And 4-O-Glucoside, periplasmatic
   H+ [periplasm] + Tempol 1-O-Glucuronide And 4-O-Glucoside [periplasm] => H+ [cytosol] + Tempol 1-O-Glucuronide And 4-O-Glucoside [cytosol]

1109. Tempol 4-O-Glucuronide diffusion extracellular to periplasm
   Tempol 4-O-Glucuronide [extracellular space] <=> Tempol 4-O-Glucuronide [periplasm]

1110. Glucuronate transport in via proton symport Tempol 4-O-Glucuronide, periplasmatic
   H+ [periplasm] + Tempol 4-O-Glucuronide [periplasm] => H+ [cytosol] + Tempol 4-O-Glucuronide [cytosol]

1111. beta-glucuronidase reaction product export Tempol 4-O-Glucoside, periplasmatic
   Tempol 4-O-Glucoside [cytosol] => Tempol 4-O-Glucoside [periplasm]

1112. Tempol 4-O-Glucoside diffusion extracellular to periplasm
   Tempol 4-O-Glucoside [extracellular space] <=> Tempol 4-O-Glucoside [periplasm]

1113. Trehalose diffusion extracellular to periplasm
   Trehalose [extracellular space] <=> Trehalose [periplasm]

1114. trehalose transport via PEP:Pyr PTS, periplasmatic, EC 2.7.1.69
   Phosphoenolpyruvate [cytosol] + Trehalose [periplasm] => Pyruvate [cytosol] + alpha,alpha-Trehalose 6-phosphate [cytosol]

1115. L-tryptophan diffusion extracellular to periplasm
   L-tryptophan [extracellular space] <=> L-tryptophan [periplasm]

1116. L-tryptophan reversible transport via proton symport, periplasmatic
   H+ [periplasm] + L-tryptophan [periplasm] <=> H+ [cytosol] + L-tryptophan [cytosol]

1117. thiomethyl-sulphoxide-acetaminophen-glucuronide diffusion extracellular to periplasm
   thiomethyl-sulphoxide-acetaminophen-glucuronide [extracellular space] <=> thiomethyl-sulphoxide-acetaminophen-glucuronide [periplasm]

1118. Glucuronate transport in via proton symport thiomethyl-sulphoxide-acetaminophen-glucuronide, periplasmatic
   H+ [periplasm] + thiomethyl-sulphoxide-acetaminophen-glucuronide [periplasm] => H+ [cytosol] + thiomethyl-sulphoxide-acetaminophen-glucuronide [cytosol]

1119. thiosulfate(2-) diffusion extracellular to periplasm
   thiosulfate(2-) [extracellular space] <=> thiosulfate(2-) [periplasm]

1120. thiosulfate transport via ABC system, periplasmatic, EC 3.6.3.25
   ATP [cytosol] + H2O [cytosol] + thiosulfate(2-) [periplasm] => ADP [cytosol] + H+ [cytosol] + phosphate [cytosol] + thiosulfate(2-) [cytosol]

1121. tetradecanoate (n-C14:0) diffusion extracellular to periplasm
   tetradecanoate (n-C14:0) [extracellular space] <=> tetradecanoate (n-C14:0) [periplasm]

1122. Tetradecanoate transport via proton symport, periplasmatic
   H+ [periplasm] + tetradecanoate (n-C14:0) [periplasm] => H+ [cytosol] + tetradecanoate (n-C14:0) [cytosol]

1123. L-tyrosine diffusion extracellular to periplasm
   L-tyrosine [extracellular space] <=> L-tyrosine [periplasm]

1124. L-tyrosine reversible transport via proton symport, periplasmatic
   H+ [periplasm] + L-tyrosine [periplasm] <=> H+ [cytosol] + L-tyrosine [cytosol]

1125. uracil diffusion extracellular to periplasm
   uracil [extracellular space] <=> uracil [periplasm]

1126. uracil transport in via proton symport, periplasmatic
   H+ [periplasm] + uracil [periplasm] => H+ [cytosol] + uracil [cytosol]

1127. Uridine diffusion extracellular to periplasm
   Uridine [extracellular space] <=> Uridine [periplasm]

1128. Uridine Transport in via Proton Symport Reversible, periplasmatic
   H+ [periplasm] + Uridine [periplasm] <=> H+ [cytosol] + Uridine [cytosol]

1129. Uridine Transport in via Sodium Symport, periplasmatic
   Sodium [periplasm] + Uridine [periplasm] => Sodium [cytosol] + Uridine [cytosol]

1130. L-valine diffusion extracellular to periplasm
   L-valine [extracellular space] <=> L-valine [periplasm]

1131. L-valine transport via ABC system, periplasmatic
   ATP [cytosol] + H2O [cytosol] + L-valine [periplasm] => ADP [cytosol] + H+ [cytosol] + phosphate [cytosol] + L-valine [cytosol]

1132. L-valine reversible transport via proton symport, periplasmatic
   H+ [periplasm] + L-valine [periplasm] <=> H+ [cytosol] + L-valine [cytosol]

1133. Xanthine diffusion extracellular to periplasm
   Xanthine [extracellular space] <=> Xanthine [periplasm]

1134. xanthine transport in via proton symport, periplasmatic
   H+ [periplasm] + Xanthine [periplasm] => H+ [cytosol] + Xanthine [cytosol]

1135. aldehydo-D-xylose diffusion extracellular to periplasm
   aldehydo-D-xylose [extracellular space] <=> aldehydo-D-xylose [periplasm]

1136. D-xylose transport via ABC system, periplasmatic
   ATP [cytosol] + H2O [cytosol] + aldehydo-D-xylose [periplasm] => ADP [cytosol] + H+ [cytosol] + phosphate [cytosol] + aldehydo-D-xylose [cytosol]

1137. D-Xylose Reversible Transport, periplasmatic
   aldehydo-D-xylose [periplasm] <=> aldehydo-D-xylose [cytosol]

1138. Zinc diffusion extracellular to periplasm
   Zinc [extracellular space] <=> Zinc [periplasm]

1139. zinc transport via ABC system, periplasmatic, EC 3.6.3.5
   ATP [cytosol] + H2O [cytosol] + Zinc [periplasm] => ADP [cytosol] + H+ [cytosol] + phosphate [cytosol] + Zinc [cytosol]

Subsystem: Transport, periplasmatic